Cardiolipin Biosynthesis CL(14:0/i-16:0/i-16:0/i-16:0) (SMP0278107)

Organism: Mus musculus
Category: Metabolite Pathway / Metabolic

Description
Cardiolipin (CL) is an important component of the inner mitochondrial membrane where it constitutes about 20% of the total lipid composition. It is essential for the optimal function of numerous enzymes that are involved in mitochondrial energy metabolism (Wikipedia). Cardiolipin biosynthesis occurs mainly in the mitochondria, but there also exists an alternative synthesis route for CDP-diacylglycerol that takes place in the endoplasmic reticulum. This second route may supplement this pathway. All membrane-localized enzymes are coloured dark green in the image. First, dihydroxyacetone phosphate (or glycerone phosphate) from glycolysis is used by the cytosolic enzyme glycerol-3-phosphate dehydrogenase [NAD(+)] to synthesize sn-glycerol 3-phosphate. Second, the mitochondrial outer membrane enzyme glycerol-3-phosphate acyltransferase esterifies an acyl-group to the sn-1 position of sn-glycerol 3-phosphate to form 1-acyl-sn-glycerol 3-phosphate (lysophosphatidic acid or LPA). Third, the enzyme 1-acyl-sn-glycerol-3-phosphate acyltransferase converts LPA into phosphatidic acid (PA or 1,2-diacyl-sn-glycerol 3-phosphate) by esterifying an acyl-group to the sn-2 position of the glycerol backbone. PA is then transferred to the inner mitochondrial membrane to continue cardiolipin synthesis. Fourth, magnesium-dependent phosphatidate cytidylyltransferase catalyzes the conversion of PA into CDP-diacylglycerol. Fifth, CDP-diacylglycerol--glycerol-3-phosphate 3-phosphatidyltransferase synthesizes phosphatidylglycerophosphate (PGP). Sixth, phosphatidylglycerophosphatase and protein-tyrosine phosphatase dephosphorylates PGP to form phosphatidylglycerol (PG). Last, cardiolipin synthase catalyzes the synthesis of cardiolipin by transferring a phosphatidyl group from a second CDP-diacylglycerol to PG. It requires a divalent metal cation cofactor.

References
PMID 3027100, PMID 3755721, PMID 3015943, PMID 1721057, PMID 16682971, PMID 16141072